# Biosynthesis of cofactors - Alicyclobacillus curvatus (part 2 of 2)
KEGG pathway acur01240
Organism: Alicyclobacillus curvatus (Prokaryotes > Bacteria > Bacilli > Alicyclobacillus)
Derived from the reference map by orthology, which does not show that the pathway is active here.

[Menaquinone biosynthesis, chorismate (+ polyprenyl-PP) => menaquinol (module M00116, partly present)]
7) 1,4-Dihydroxy-2-naphthoyl-CoA => 1,4-Dihydroxy-2-naphthoate. 1,4-Dihydroxy-2-naphthoyl-CoA + H2O <=> 1,4-Dihydroxy-2-naphthoate + CoA (R07262, EC 3.1.2.28). Catalysed by 1,4-dihydroxy-2-naphthoyl-CoA hydrolase: JZ785_11020.
8) 1,4-Dihydroxy-2-naphthoate + all-trans-Polyprenyl diphosphate => Demethylmenaquinol. all-trans-Polyprenyl diphosphate + 1,4-Dihydroxy-2-naphthoate <=> Demethylmenaquinol + Diphosphate + CO2 (R10757, EC 2.5.1.74). Catalysed by 1,4-dihydroxy-2-naphthoate polyprenyltransferase: JZ785_04830.
9) Demethylmenaquinol => Menaquinol. Demethylmenaquinol + S-Adenosyl-L-methionine <=> Menaquinol + S-Adenosyl-L-homocysteine (R09736, EC 2.1.1.163). Catalysed by demethylmenaquinone methyltransferase / 2-methoxy-6-polyprenyl-1,4-benzoquinol methylase: JZ785_06175.

[Cobalamin biosynthesis, aerobic, uroporphyrinogen III => precorrin 2 => cobyrinate a,c-diamide (module M00925, partly present)]
1) Uroporphyrinogen III => Precorrin 2. Reaction R03194 (cobA), as in step 1 of module M00924.
2) Precorrin 2 => Precorrin 3A. S-Adenosyl-L-methionine + Precorrin 2 <=> S-Adenosyl-L-homocysteine + Precorrin 3A + H+ (R03948, EC 2.1.1.130). Catalysed by precorrin-2/cobalt-factor-2 C20-methyltransferase: cobI.
3) Precorrin 3A => Precorrin 3B. Reaction R05217. No gene is listed for this step.
4) Precorrin 3B => Precorrin 4. Reaction R05180. No gene is listed for this step.
5) Precorrin 4 => Precorrin 5. S-Adenosyl-L-methionine + Precorrin 4 <=> S-Adenosyl-L-homocysteine + Precorrin 5 (R05181, EC 2.1.1.133). Catalysed by precorrin-4/cobalt-precorrin-4 C11-methyltransferase: cobM.
6) Precorrin 5 => Precorrin 6X. Reaction R05219. No gene is listed for this step.
7) Precorrin 6X => Precorrin 6Y. Precorrin 6Y + NADP+ <=> Precorrin 6X + NADPH + H+ (R05150, EC 1.3.1.54). Catalysed by precorrin-6A/cobalt-precorrin-6A reductase: cobK.
8) Precorrin 6Y => Precorrin 8X. 2 S-Adenosyl-L-methionine + Precorrin 6Y <=> 2 S-Adenosyl-L-homocysteine + Precorrin 8X + CO2 (R05149, EC 2.1.1.132). Catalysed by precorrin-6B C5,15-methyltransferase / cobalt-precorrin-6B C5,C15-methyltransferase: cbiE.
9) Precorrin 8X <=> Hydrogenobyrinate (R05177, EC 5.4.99.61). Catalysed by precorrin-8X/cobalt-precorrin-8 methylmutase: JZ785_03195.
10) Hydrogenobyrinate => Hydrogenobyrinate a,c diamide. Hydrogenobyrinate + 2 L-Glutamine + 2 ATP + 2 H2O <=> Hydrogenobyrinate a,c diamide + 2 Orthophosphate + 2 L-Glutamate + 2 ADP (R05224, EC 6.3.5.9). Catalysed by cobyrinic acid a,c-diamide synthase: JZ785_03225, JZ785_03435.
11) Hydrogenobyrinate a,c diamide => Cob(II)yrinate a,c diamide. Reaction R05227. No gene is listed for this step.

[Thiamine biosynthesis, prokaryotes, AIR (+ DXP/glycine) => TMP/TPP (module M00895, partly present)]
1) Sulfur-carrier protein => Adenylyl-[sulfur-carrier protein]. Reaction R07459. No gene is listed for this step.
2) Adenylyl-[sulfur-carrier protein] => Thiocarboxy-[sulfur-carrier protein]. [Enzyme]-S-sulfanylcysteine + Adenylyl-[sulfur-carrier protein] + Reduced acceptor <=> AMP + Thiocarboxy-[sulfur-carrier protein] + [Enzyme]-cysteine + Acceptor (R07461, EC 2.8.1.4). Catalysed by tRNA uracil 4-sulfurtransferase: thiI (JZ785_08885).
3) New starting compound: Glycine => Iminoglycine. Glycine + Oxygen <=> Iminoglycine + Hydrogen peroxide (R07463, EC 1.4.3.19). Catalysed by glycine oxidase: thiO (JZ785_03335).
4) 1-Deoxy-D-xylulose 5-phosphate + Iminoglycine + Thiocarboxy-[sulfur-carrier protein] => 2-[(2R,5Z)-2-Carboxy-4-methylthiazol-5(2H)-ylidene]ethyl phosphate. 1-Deoxy-D-xylulose 5-phosphate + Iminoglycine + Thiocarboxy-[sulfur-carrier protein] <=> 2-[(2R,5Z)-2-Carboxy-4-methylthiazol-5(2H)-ylidene]ethyl phosphate + Sulfur-carrier protein + 2 H2O (R10247, EC 2.8.1.10). Catalysed by thiazole synthase: JZ785_03325, JZ785_17815.
5) 2-[(2R,5Z)-2-Carboxy-4-methylthiazol-5(2H)-ylidene]ethyl phosphate => 2-(2-Carboxy-4-methylthiazol-5-yl)ethyl phosphate. Reaction R09977. No gene is listed for this step.
6) New starting compound: Aminoimidazole ribotide => 4-Amino-2-methyl-5-(phosphooxymethyl)pyrimidine. Aminoimidazole ribotide + S-Adenosyl-L-methionine <=> 4-Amino-2-methyl-5-(phosphooxymethyl)pyrimidine + 5'-Deoxyadenosine + L-Methionine + Formate + CO (R03472, EC 4.1.99.17). Catalysed by phosphomethylpyrimidine synthase: thiC (JZ785_03320).
7) 4-Amino-2-methyl-5-(phosphooxymethyl)pyrimidine => 4-Amino-5-hydroxymethyl-2-methylpyrimidine diphosphate. ATP + 4-Amino-2-methyl-5-(phosphooxymethyl)pyrimidine <=> ADP + 4-Amino-5-hydroxymethyl-2-methylpyrimidine diphosphate (R04509, EC 2.7.4.7). Catalysed by hydroxymethylpyrimidine/phosphomethylpyrimidine kinase: thiD (JZ785_17790).
8) 4-Amino-5-hydroxymethyl-2-methylpyrimidine diphosphate + 2-(2-Carboxy-4-methylthiazol-5-yl)ethyl phosphate => Thiamin monophosphate. 4-Amino-5-hydroxymethyl-2-methylpyrimidine diphosphate + 2-(2-Carboxy-4-methylthiazol-5-yl)ethyl phosphate <=> Thiamin monophosphate + Diphosphate + CO2 (R10712, EC 2.5.1.3). Catalysed by thiamine-phosphate pyrophosphorylase: thiE (JZ785_03370), JZ785_17805, thiE (JZ785_26045).
9) Thiamin monophosphate => Thiamin diphosphate. ATP + Thiamin monophosphate <=> ADP + Thiamin diphosphate (R00617, EC 2.7.4.16). Catalysed by thiamine-monophosphate kinase: thiL (JZ785_23620).

[De novo pyrimidine biosynthesis, glutamine (+ PRPP) => UMP (module M00051, partly present)]
1) L-Glutamine => Carbamoyl phosphate. 2 ATP + L-Glutamine + HCO3- + H2O <=> 2 ADP + Orthophosphate + L-Glutamate + Carbamoyl phosphate (R00575, EC 6.3.5.5). Catalysed by carbamoyl-phosphate synthase large subunit: carB (JZ785_08650); carbamoyl-phosphate synthase small subunit: carA (JZ785_08655).
2) Carbamoyl phosphate => N-Carbamoyl-L-aspartate. Carbamoyl phosphate + L-Aspartate <=> Orthophosphate + N-Carbamoyl-L-aspartate (R01397, EC 2.1.3.2). Catalysed by aspartate carbamoyltransferase catalytic subunit: pyrB (JZ785_08665).
3) N-Carbamoyl-L-aspartate => (S)-Dihydroorotate. (S)-Dihydroorotate + H2O <=> N-Carbamoyl-L-aspartate (R01993, EC 3.5.2.3). Catalysed by dihydroorotase: JZ785_08660.
4) (S)-Dihydroorotate => Orotate. (S)-Dihydroorotate + Quinone <=> Orotate + Hydroquinone (R01868, EC 1.3.5.2). Catalysed by dihydroorotate dehydrogenase: JZ785_11785.
5) Orotate + 5-Phospho-alpha-D-ribose 1-diphosphate => Orotidine 5'-phosphate. Orotidine 5'-phosphate + Diphosphate <=> Orotate + 5-Phospho-alpha-D-ribose 1-diphosphate (R01870, EC 2.4.2.10). Catalysed by orotate phosphoribosyltransferase: pyrE (JZ785_08640).
6) Orotidine 5'-phosphate => UMP. Orotidine 5'-phosphate <=> UMP + CO2 (R00965, EC 4.1.1.23). Catalysed by orotidine-5'-phosphate decarboxylase: pyrF (JZ785_08645).

[Pimeloyl-ACP biosynthesis, BioC-BioH pathway, malonyl-ACP => pimeloyl-ACP (module M00572, partly present)]
1) Malonyl-[acyl-carrier protein] => Malonyl-[acp] methyl ester. Reaction R09543. No gene is listed for this step.
2) Malonyl-[acp] methyl ester => 3-Ketoglutaryl-[acp] methyl ester. Malonyl-[acp] methyl ester + Malonyl-[acyl-carrier protein] <=> 3-Ketoglutaryl-[acp] methyl ester + CO2 + Acyl-carrier protein (R10115, EC 2.3.1.179). Catalysed by 3-oxoacyl-[acyl-carrier-protein] synthase II: fabF (JZ785_08415), JZ785_24200, fabF (JZ785_25615).
3) 3-Ketoglutaryl-[acp] methyl ester => 3-Hydroxyglutaryl-[acp] methyl ester. 3-Ketoglutaryl-[acp] methyl ester + NADPH + H+ <=> 3-Hydroxyglutaryl-[acp] methyl ester + NADP+ (R10116, EC 1.1.1.100). Catalysed by 3-oxoacyl-[acyl-carrier protein] reductase: JZ785_01025, JZ785_01180, JZ785_01645, JZ785_02290, JZ785_07430, fabG (JZ785_08425), JZ785_08855, JZ785_10370, JZ785_22390, JZ785_23275, JZ785_24185.
4) 3-Hydroxyglutaryl-[acp] methyl ester => Enoylglutaryl-[acp] methyl ester. 3-Hydroxyglutaryl-[acp] methyl ester <=> Enoylglutaryl-[acp] methyl ester + H2O (R10117, EC 4.2.1.59). Catalysed by 3-hydroxyacyl-[acyl-carrier-protein] dehydratase: fabZ (JZ785_20115).
5) Enoylglutaryl-[acp] methyl ester => Glutaryl-[acp] methyl ester. Reaction R10118. No gene is listed for this step.
6) Glutaryl-[acp] methyl ester => 3-Ketopimeloyl-[acp] methyl ester. Glutaryl-[acp] methyl ester + Malonyl-[acyl-carrier protein] <=> 3-Ketopimeloyl-[acp] methyl ester + CO2 + Acyl-carrier protein (R10119, EC 2.3.1.179). Catalysed by 3-oxoacyl-[acyl-carrier-protein] synthase II: fabF, JZ785_24200.
7) 3-Ketopimeloyl-[acp] methyl ester => 3-Hydroxypimeloyl-[acp] methyl ester. 3-Ketopimeloyl-[acp] methyl ester + NADPH + H+ <=> 3-Hydroxypimeloyl-[acp] methyl ester + NADP+ (R10120, EC 1.1.1.100). Catalysed by 3-oxoacyl-[acyl-carrier protein] reductase: JZ785_01025, JZ785_01180, JZ785_01645, JZ785_02290, JZ785_07430, fabG, JZ785_08855, JZ785_10370, JZ785_22390, JZ785_23275, JZ785_24185.
8) 3-Hydroxypimeloyl-[acp] methyl ester => Enoylpimeloyl-[acp] methyl ester. 3-Hydroxypimeloyl-[acp] methyl ester <=> Enoylpimeloyl-[acp] methyl ester + H2O (R10121, EC 4.2.1.59). Catalysed by 3-hydroxyacyl-[acyl-carrier-protein] dehydratase: fabZ.
9) Enoylpimeloyl-[acp] methyl ester => Pimeloyl-[acyl-carrier protein] methyl ester. Reaction R10122. No gene is listed for this step.
10) Pimeloyl-[acyl-carrier protein] methyl ester => Pimeloyl-[acyl-carrier protein]. Reaction R09725. No gene is listed for this step.

[NAD biosynthesis, tryptophan => quinolinate => NAD (module M00912, partly present)]
1) L-Tryptophan => L-Formylkynurenine. L-Tryptophan + Oxygen <=> L-Formylkynurenine (R00678, EC 1.13.11.11). Catalysed by tryptophan 2,3-dioxygenase: kynA (JZ785_12905).
2) L-Formylkynurenine => L-Kynurenine. L-Formylkynurenine + H2O <=> Formate + L-Kynurenine (R01959, EC 3.5.1.9). Catalysed by arylformamidase: JZ785_12135.
3) L-Kynurenine => 3-Hydroxy-L-kynurenine. Reaction R01960. No gene is listed for this step.
4) 3-Hydroxy-L-kynurenine => 3-Hydroxyanthranilate. 3-Hydroxy-L-kynurenine + H2O <=> 3-Hydroxyanthranilate + L-Alanine (R02668, EC 3.7.1.3). Catalysed by kynureninase: kynU (JZ785_23535).
5) 3-Hydroxyanthranilate => 2-Amino-3-carboxymuconate semialdehyde. Reaction R02665. No gene is listed for this step.
6) 2-Amino-3-carboxymuconate semialdehyde => Quinolinate. Quinolinate + H2O <=> 2-Amino-3-carboxymuconate semialdehyde (R04293). Non-enzymatic.
7) Quinolinate => Nicotinate D-ribonucleotide. Reaction R03348 (nadC), as in step 3 of module M00115.
8) Nicotinate D-ribonucleotide => Deamino-NAD+. Reaction R03005 (nadD), as in step 4 of module M00115.
9) Deamino-NAD+ => NAD+. Reaction R00189 (nadE), as in step 5 of module M00115.

[Molybdenum cofactor biosynthesis, GTP => molybdenum cofactor (module M00880, partly present)]
1) GTP => (8S)-3',8-Cyclo-7,8-dihydroguanosine 5'-triphosphate. GTP + S-Adenosyl-L-methionine + Reduced acceptor <=> (8S)-3',8-Cyclo-7,8-dihydroguanosine 5'-triphosphate + 5'-Deoxyadenosine + L-Methionine + Acceptor (R09394, EC 4.1.99.22). Catalysed by GTP 3',8-cyclase: moaA (JZ785_01185).
2) (8S)-3',8-Cyclo-7,8-dihydroguanosine 5'-triphosphate => Precursor Z. (8S)-3',8-Cyclo-7,8-dihydroguanosine 5'-triphosphate + H2O <=> Precursor Z + Diphosphate (R11372, EC 4.6.1.17). Catalysed by cyclic pyranopterin monophosphate synthase: moaC (JZ785_05765).
3) Precursor Z => Molybdopterin. Precursor Z + 2 Thiocarboxy-[sulfur-carrier protein] <=> Molybdopterin + 2 Sulfur-carrier protein (R09395, EC 2.8.1.12). Catalysed by MoaE-MoaD fusion protein: JZ785_05760.
4) Molybdopterin => Adenylated molybdopterin. Reaction R09726. No gene is listed for this step.
5) Adenylated molybdopterin => Molybdoenzyme molybdenum cofactor. Adenylated molybdopterin + Molybdate <=> Molybdoenzyme molybdenum cofactor + AMP + H2O (R09735, EC 2.10.1.1). Catalysed by molybdopterin molybdotransferase: JZ785_01000.

[Further reactions]
* 4-Hydroxy-3-polyprenylbenzoate => 2-Polyprenylphenol. 2-Polyprenylphenol + CO2 <=> 4-Hydroxy-3-polyprenylbenzoate (R04985, EC 4.1.1.98). Catalysed by flavin prenyltransferase: JZ785_21605.
* 2-Methoxy-6-all-trans-polyprenyl-1,4-benzoquinol => 5-Methoxy-2-methyl-3-(all-trans-polyprenyl)benzene-1,4-diol. S-Adenosyl-L-methionine + 2-Methoxy-6-all-trans-polyprenyl-1,4-benzoquinol <=> S-Adenosyl-L-homocysteine + 5-Methoxy-2-methyl-3-(all-trans-polyprenyl)benzene-1,4-diol (R09737, EC 2.1.1.201). Catalysed by demethylmenaquinone methyltransferase / 2-methoxy-6-polyprenyl-1,4-benzoquinol methylase: JZ785_06175.
* D-Fructose 6-phosphate => D-Mannose 6-phosphate. D-Mannose 6-phosphate <=> D-Fructose 6-phosphate (R00772, EC 5.3.1.8). Catalysed by mannose-6-phosphate isomerase: JZ785_23395.
* 7,8-Dihydroneopterin => 6-(Hydroxymethyl)-7,8-dihydropterin. 7,8-Dihydroneopterin <=> Glycolaldehyde + 6-(Hydroxymethyl)-7,8-dihydropterin (R03504, EC 4.1.2.25). Catalysed by 7,8-dihydroneopterin aldolase/epimerase/oxygenase: folB (JZ785_11925).
* 6-(Hydroxymethyl)-7,8-dihydropterin => Dihydropteroate. 6-(Hydroxymethyl)-7,8-dihydropterin + 4-Aminobenzoate <=> Dihydropteroate + H2O (R03066, EC 2.5.1.15). Catalysed by dihydropteroate synthase: folP (JZ785_16885).
* 6-Hydroxymethyl-7,8-dihydropterin diphosphate => Dihydropteroate. 6-Hydroxymethyl-7,8-dihydropterin diphosphate + 4-Aminobenzoate <=> Diphosphate + Dihydropteroate (R03067, EC 2.5.1.15). Catalysed by dihydropteroate synthase: folP.
* Dihydropteroate => Dihydrofolate. ATP + Dihydropteroate + L-Glutamate <=> ADP + Orthophosphate + Dihydrofolate (R02237, EC 6.3.2.12, 6.3.2.17). Catalysed by dihydrofolate synthase / folylpolyglutamate synthase: JZ785_05290, JZ785_26820.
* D-Glucose 1-phosphate => UDP-glucose. UTP + D-Glucose 1-phosphate <=> Diphosphate + UDP-glucose (R00289, EC 2.7.7.9). Catalysed by UTP--glucose-1-phosphate uridylyltransferase: galU (JZ785_07545), galU (JZ785_22280).
* UDP-glucose => UDP-glucuronate. UDP-glucose + H2O + 2 NAD+ <=> UDP-glucuronate + 2 NADH + 2 H+ (R00286, EC 1.1.1.22). Catalysed by UDPglucose 6-dehydrogenase: JZ785_07405, JZ785_26925.
* 2-Oxo-3-hydroxy-4-phosphobutanoate <=> O-Phospho-4-hydroxy-L-threonine. O-Phospho-4-hydroxy-L-threonine + 2-Oxoglutarate <=> 2-Oxo-3-hydroxy-4-phosphobutanoate + L-Glutamate (R05085, EC 2.6.1.52). Catalysed by phosphoserine aminotransferase: serC (JZ785_12460).
* Phosphoenolpyruvate => (2R)-O-Phospho-3-sulfolactate. (2R)-O-Phospho-3-sulfolactate <=> Sulfite + Phosphoenolpyruvate (R07476, EC 4.4.1.19). Catalysed by phosphosulfolactate synthase: JZ785_26830.
* 3-Aminopropanal => beta-Alanine. 3-Aminopropanal + NAD+ + H2O <=> beta-Alanine + NADH + H+ (R00904, EC 1.2.1.3). Catalysed by aldehyde dehydrogenase (NAD+): JZ785_07340.
* Fe-coproporphyrin III => Heme. Fe-coproporphyrin III + 2 S-Adenosyl-L-methionine <=> Heme + 2 CO2 + 2 5'-Deoxyadenosine + 2 L-Methionine (R12002, EC 1.3.98.6). Catalysed by AdoMet-dependent heme synthase: JZ785_14675, JZ785_24370.
* D-Ribose 5-phosphate + D-Glyceraldehyde 3-phosphate + L-Glutamine => Pyridoxal phosphate. D-Ribose 5-phosphate + D-Glyceraldehyde 3-phosphate + L-Glutamine <=> Pyridoxal phosphate + L-Glutamate + 3 H2O + Orthophosphate (R10089, EC 4.3.3.6). Catalysed by pyridoxal 5'-phosphate synthase pdxS subunit: pdxS (JZ785_18470); pyridoxal 5'-phosphate synthase pdxT subunit: pdxT (JZ785_18465).
* Phylloquinone => Phylloquinol. Phylloquinone + NADH + H+ <=> Phylloquinol + NAD+ (R03816, EC 1.6.5.2). Catalysed by NAD(P)H dehydrogenase (quinone): wrbA (JZ785_05045).
* Heme => Heme O. Heme + H2O + trans,trans-Farnesyl diphosphate <=> Heme O + Diphosphate (R07411, EC 2.5.1.141). Catalysed by heme o synthase: JZ785_00055, cyoE (JZ785_00930), cyoE (JZ785_12315), JZ785_24410.
* Heme O => Heme A. Heme O + H2O + 2 Acceptor <=> Heme A + 2 Reduced acceptor (R07412, EC 1.17.99.9). Catalysed by heme a synthase: JZ785_12555, JZ785_23940.
* GTP => 7,8-Dihydroneopterin 3'-triphosphate. GTP + H2O <=> 7,8-Dihydroneopterin 3'-triphosphate + Formate (R00424, EC 3.5.4.16). Catalysed by GTP cyclohydrolase IA: folE (JZ785_11980).
* 7,8-Dihydroneopterin 3'-triphosphate => 6-Pyruvoyltetrahydropterin. 7,8-Dihydroneopterin 3'-triphosphate <=> 6-Pyruvoyltetrahydropterin + Triphosphate (R04286, EC 4.2.3.12). Catalysed by 6-pyruvoyltetrahydropterin/6-carboxytetrahydropterin synthase: queD (JZ785_13030).
* 4-Methyl-5-(2-phosphooxyethyl)thiazole + 4-Amino-5-hydroxymethyl-2-methylpyrimidine diphosphate => Thiamin monophosphate. 4-Amino-5-hydroxymethyl-2-methylpyrimidine diphosphate + 4-Methyl-5-(2-phosphooxyethyl)thiazole <=> Diphosphate + Thiamin monophosphate (R03223, EC 2.5.1.3). Catalysed by thiamine-phosphate pyrophosphorylase: thiE, JZ785_17805.
* Menaquinone => Menaquinol. Menaquinone + H+ + NADH <=> Menaquinol + NAD+ (R02964, EC 1.6.5.2). Catalysed by NAD(P)H dehydrogenase (quinone): wrbA.
* NAD+ => NADP+. ATP + NAD+ <=> ADP + NADP+ (R00104, EC 2.7.1.23). Catalysed by NAD+ kinase: JZ785_05595.
* Tetrahydrofolate <=> THF-L-glutamate. ATP + Tetrahydrofolate + L-Glutamate <=> ADP + Orthophosphate + THF-L-glutamate (R00942, EC 6.3.2.17). Catalysed by dihydrofolate synthase / folylpolyglutamate synthase: JZ785_05290, JZ785_26820.
* Thiamine => 5-(2-Hydroxyethyl)-4-methylthiazole + 4-Amino-5-hydroxymethyl-2-methylpyrimidine. Thiamine + H2O <=> 4-Amino-5-hydroxymethyl-2-methylpyrimidine + 5-(2-Hydroxyethyl)-4-methylthiazole + H+ (R02133, EC 3.5.99.2). Catalysed by thiaminase (transcriptional activator TenA): tenA (JZ785_17795).
* 4-Amino-5-hydroxymethyl-2-methylpyrimidine => 4-Amino-2-methyl-5-(phosphooxymethyl)pyrimidine. ATP + 4-Amino-5-hydroxymethyl-2-methylpyrimidine <=> ADP + 4-Amino-2-methyl-5-(phosphooxymethyl)pyrimidine (R03471, EC 2.7.1.49). Catalysed by hydroxymethylpyrimidine/phosphomethylpyrimidine kinase: thiD.
* 5-(2-Hydroxyethyl)-4-methylthiazole => 4-Methyl-5-(2-phosphooxyethyl)thiazole. ATP + 5-(2-Hydroxyethyl)-4-methylthiazole <=> ADP + 4-Methyl-5-(2-phosphooxyethyl)thiazole (R04448, EC 2.7.1.50). Catalysed by hydroxyethylthiazole kinase: thiM (JZ785_26040).
* Enzyme N6-(dihydrolipoyl)lysine <=> Enzyme N6-(lipoyl)lysine. Enzyme N6-(dihydrolipoyl)lysine + NAD+ <=> Enzyme N6-(lipoyl)lysine + NADH + H+ (R07618, EC 1.8.1.4). Catalysed by dihydrolipoyl dehydrogenase: lpdA (JZ785_05785), lpdA (JZ785_15055).
* L-Methionine => S-Adenosyl-L-methionine. Orthophosphate + Diphosphate + S-Adenosyl-L-methionine <=> ATP + L-Methionine + H2O (R00177, EC 2.5.1.6). Catalysed by S-adenosylmethionine synthetase: JZ785_15615.
* Nicotinate => Nicotinate D-ribonucleotide. Nicotinate D-ribonucleotide + Diphosphate + ADP + Orthophosphate <=> Nicotinate + 5-Phospho-alpha-D-ribose 1-diphosphate + ATP + H2O + H+ (R01724, EC 6.3.4.21). Catalysed by nicotinate phosphoribosyltransferase: JZ785_11645.
* Cob(I)alamin => Cobamide coenzyme. ATP + Cob(I)alamin <=> Triphosphate + Cobamide coenzyme (R01492, EC 2.5.1.17). Catalysed by cob(I)alamin adenosyltransferase: JZ785_03255, JZ785_03385, JZ785_04970.
* 3-(4-Hydroxyphenyl)pyruvate => Homogentisate. 3-(4-Hydroxyphenyl)pyruvate + Oxygen <=> Homogentisate + CO2 (R02521, EC 1.13.11.27). Catalysed by 4-hydroxyphenylpyruvate dioxygenase: hppD (JZ785_11610).
* L-Cysteine => [Enzyme]-S-sulfanylcysteine. [Enzyme]-cysteine + L-Cysteine <=> [Enzyme]-S-sulfanylcysteine + L-Alanine (R07460, EC 2.8.1.7). Catalysed by cysteine desulfurase: JZ785_01270, JZ785_08890.
* Octanoic acid => [Lipoyl-carrier protein E2]-N6-octanoyl-L-lysine. ATP + Octanoic acid + Lipoyl-carrier protein E2 <=> [Lipoyl-carrier protein E2]-N6-octanoyl-L-lysine + AMP + Diphosphate (R12429, EC 6.3.1.20). Catalysed by lipoate---protein ligase: JZ785_16025.
* THF-polyglutamate <=> THF-polyglutamate. ATP + THF-polyglutamate(n) + L-Glutamate <=> ADP + Orthophosphate + THF-polyglutamate(n+1) (R04241, EC 6.3.2.17). Catalysed by dihydrofolate synthase / folylpolyglutamate synthase: JZ785_05290, JZ785_26820.

[Other genes on the map]
* folK (JZ785_16880): 2-amino-4-hydroxy-6-hydroxymethyldihydropteridine diphosphokinase [K00950; EC 2.7.6.3]

[Modules complete in this genome]
* Riboflavin biosynthesis, plants and bacteria, GTP => riboflavin/FMN/FAD (M00125)
* Adenine ribonucleotide biosynthesis, IMP => ADP,ATP (M00049)
* Pyrimidine ribonucleotide biosynthesis, UMP => UDP/UTP,CDP/CTP (M00052)
* C1-unit interconversion, prokaryotes (M00140)
* NAD biosynthesis, aspartate => quinolinate => NAD (M00115)
* Pantothenate biosynthesis, valine/L-aspartate => pantothenate (M00119)
* Coenzyme A biosynthesis, pantothenate => CoA (M00120)
* Lipoic acid biosynthesis, plants and bacteria, octanoyl-ACP => dihydrolipoyl-E2/H (M00881)
* Heme biosynthesis, bacteria, glutamyl-tRNA => coproporphyrin III => heme (M00926)
* Pyridoxal phosphate biosynthesis, R5P + glyceraldehyde-3P + glutamine => pyridoxal-P (M00916)
